Galactose metabolism in an organism or community that the file does not name
Subsystem of SRR9220472.asm1 (Gibbons-Lab/2021_microbiome_course_data), a genome-scale metabolic model of an organism or community that the file does not name. It holds 3 reactions and 2 genes.
The model file names no subsystems; reactions are grouped by the subsystem or pathway that their identifiers have in BiGG, VMH, KEGG or MetaCyc, so a group may be only a fragment of its pathway.

1. Galactose-6-phosphate isomerase
   D-Galactose 6-phosphate <-> D-Tagatose 6-phosphate  (cytosol)
   MetaNetX MNXR99928

2. Galactose 1 phosphate uridylyltransferase, EC 2.7.7.10, 2.7.7.64
   Alpha-D-Galactose 1-phosphate + H+ + UTP <-> Diphosphate + UDPgalactose  (cytosol)
   Genes: k141_17_45
   Rhea 14209, 14210; KEGG R00502; MetaNetX MNXR100014

3. Raffinose galactohydrolase, EC 3.2.1.22
   H2O + Raffinose -> D-Galactose + Sucrose  (cytosol)
   Genes: k141_11_10
   KEGG R01103, R06070; MetaNetX MNXR103419